One subsystem of AGORA2 Escherichia coli P0304777 2, a genome-scale metabolic model of Escherichia coli P0304777 2, version 2.01: 12 reactions and 9 genes.

1. ATP phosphoribosyltransferase, EC 2.4.2.17
   ATP + 5-Phospho-alpha-D-ribose 1-diphosphate → Diphosphate + 1-(5-Phosphoribosyl)-ATP  (cytosol)
   Genes: 1116164.3.2348_1.peg

2. phosphoribosyl-ATP pyrophosphatase, EC 3.6.1.31
   H2O + 1-(5-Phosphoribosyl)-ATP → H+ + Diphosphate + 1-(5-Phosphoribosyl)-AMP  (cytosol)
   Genes: 1116164.3.2355_5_4.peg

3. phosphoribosyl-AMP cyclohydrolase, EC 3.5.4.19
   H2O + 1-(5-Phosphoribosyl)-AMP → 1-(5-Phosphoribosyl)-5-[(5-phosphoribosylamino)methylideneamino]imidazole-4-carboxamide  (cytosol)
   Genes: 1116164.3.2355_5_4.peg

4. 1-(5-phosphoribosyl)-5-[(5-phosphoribosylamino)methylideneamino)imidazole-4-carboxamide isomerase, EC 5.3.1.16
   1-(5-Phosphoribosyl)-5-[(5-phosphoribosylamino)methylideneamino]imidazole-4-carboxamide ⇌ 5-[(5-phospho-1-deoxyribulos-1-ylamino)methylideneamino]-1-(5-phosphoribosyl)imidazole-4-carboxamide  (cytosol)
   Genes: 1116164.3.2353_6.peg

5. Imidazole-glycerol-3-phosphate synthase, EC 2.4.2.-
   L-glutamine + 5-[(5-phospho-1-deoxyribulos-1-ylamino)methylideneamino]-1-(5-phosphoribosyl)imidazole-4-carboxamide → 5-Amino-1-(5-Phospho-D-ribosyl)imidazole-4-carboxamide + D-erythro-1-(Imidazol-4-yl)glycerol 3-phosphate + L-glutamate + H+  (cytosol)
   Genes: 1116164.3.2352_7.peg

6. imidazoleglycerol-phosphate dehydratase, EC 4.2.1.19
   D-erythro-1-(Imidazol-4-yl)glycerol 3-phosphate → H2O + 3-(Imidazol-4-yl)-2-oxopropyl phosphate  (cytosol)
   Genes: 1116164.3.2351_11_8.peg

7. Histidinol-phosphate aminotransferase (EC 2.6.1.9)
   2-Oxoglutarate + L-Histidinol phosphate ⇌ L-glutamate + 3-(Imidazol-4-yl)-2-oxopropyl phosphate  (cytosol)
   Genes: 1116164.3.2350_9.peg

8. histidinol-phosphatase, EC 3.1.3.15
   H2O + L-Histidinol phosphate → L-Histidinol + phosphate  (cytosol)
   Genes: 1116164.3.2351_11_8.peg

9. histidinol dehydrogenase, EC 1.1.1.23
   H2O + L-Histidinol + 2 NAD+ → 3 H+ + L-histidine + 2 NADH  (cytosol)
   Genes: 1116164.3.2349_15.peg

10. L-histidinol:NAD+ oxidoreductase
   L-Histidinol + NAD+ ⇌ H+ + L-Histidinal + NADH  (cytosol)
   Genes: ECP03047772_RS12215

11. L-histidinal:NAD+ oxidoreductase
   H2O + L-Histidinal + NAD+ → 2 H+ + L-histidine + NADH  (cytosol)
   Genes: ECP03047772_RS12215

12. iad[c] amidohydrolase, EC 3.5.1.4
   H2O + Indole-3-acetamide → indole-3-acetate + Ammonium  (cytosol)
   Genes: ECP03047772_RS03350

Subsystem: Histidine metabolism